One subsystem of Klebsiella_aerogenes_MODEL (pavan-kumar-s/community_modelling), a genome-scale metabolic model of Klebsiella aerogenes: 5 reactions and 15 genes.
The model file names no subsystems; reactions are grouped by the subsystem or pathway that their identifiers have in BiGG, VMH, KEGG or MetaCyc, so a group may be only a fragment of its pathway.

1. glycerol:NAD+ 2-oxidoreductase, EC 1.1.1.6
   NAD + Glycerol <-> NADH + H+ + Glycerone  (cytosol)
   Genes: Klebsiella_aerogenes.CDS.2118 and Klebsiella_aerogenes.CDS.4728

2. ATP:glycerone phosphotransferase, EC 2.7.1.29
   ATP + Glycerone -> ADP + H+ + Glycerone-phosphate  (cytosol)
   Genes: Klebsiella_aerogenes.CDS.2123

3. ATP:glycerol 3-phosphotransferase, EC 2.7.1.30
   ATP + Glycerol -> ADP + H+ + Glycerol-3-phosphate  (cytosol)
   Genes: Klebsiella_aerogenes.CDS.3835

4. Glycerol:NAD+ oxidoreductase, EC 1.1.1.1, 1.1.1.72, 1.1.1.-, 1.1.1.21
   NAD + Glycerol <-> NADH + H+ + D-Glyceraldehyde  (cytosol)
   Genes: Klebsiella_aerogenes.CDS.3858 and Klebsiella_aerogenes.CDS.929 and Klebsiella_aerogenes.CDS.3399 and Klebsiella_aerogenes.CDS.1171 and Klebsiella_aerogenes.CDS.3465 and Klebsiella_aerogenes.CDS.1520

5. D-Glyceraldehyde:NAD+ oxidoreductase, EC 1.2.1.3
   H2O + NAD + D-Glyceraldehyde -> NADH + 2 H+ + Glycerate  (cytosol)
   Genes: Klebsiella_aerogenes.CDS.3767 and Klebsiella_aerogenes.CDS.1593 and Klebsiella_aerogenes.CDS.1915 and Klebsiella_aerogenes.CDS.1992 and Klebsiella_aerogenes.CDS.2614

Genes: Klebsiella_aerogenes.CDS.2118, Klebsiella_aerogenes.CDS.4728, Klebsiella_aerogenes.CDS.3835, Klebsiella_aerogenes.CDS.3858, Klebsiella_aerogenes.CDS.929, Klebsiella_aerogenes.CDS.3399, Klebsiella_aerogenes.CDS.1171, Klebsiella_aerogenes.CDS.3465, Klebsiella_aerogenes.CDS.1520, Klebsiella_aerogenes.CDS.2123, Klebsiella_aerogenes.CDS.3767, Klebsiella_aerogenes.CDS.1593, Klebsiella_aerogenes.CDS.1915, Klebsiella_aerogenes.CDS.1992, Klebsiella_aerogenes.CDS.2614

Subsystem: Glycerolipid metabolism